# Sulfur cycle - Paenibacillus durus
KEGG pathway pdu01320
Organism: Paenibacillus durus (Prokaryotes > Bacteria > Bacilli > Paenibacillus)
Projected from a reference pathway through KEGG orthologs, so not all of it need apply to this organism.
Class: Pathway map

Assimilatory sulfate reduction, sulfate => H2S (module M00176, partly present)
(1) Sulfate => Adenylyl sulfate. ATP + Sulfate <=> Diphosphate + Adenylyl sulfate (R00529, EC 2.7.7.4). Catalysed by sulfate adenylyltransferase: sat (PDUR_24285).
(2) Adenylyl sulfate => 3'-Phosphoadenylyl sulfate. Reaction R00509. No gene is listed for this step.
(3) 3'-Phosphoadenylyl sulfate => Sulfite. Thioredoxin + 3'-Phosphoadenylyl sulfate <=> Thioredoxin disulfide + Sulfite + Adenosine 3',5'-bisphosphate (R02021, EC 1.8.4.8). Catalysed by phosphoadenosine phosphosulfate reductase: PDUR_24290.
(4) Sulfite => Hydrogen sulfide. Hydrogen sulfide + 3 NADP+ + 3 H2O <=> Sulfite + 3 NADPH + 3 H+ (R00858, EC 1.8.1.2). Catalysed by sulfite reductase (NADPH) flavoprotein alpha-component: PDUR_14480, PDUR_14855; sulfite reductase (NADPH) hemoprotein beta-component: PDUR_14850.

Further reactions
- Hydrogen sulfide => L-Cysteine. O-Acetyl-L-serine + Hydrogen sulfide <=> L-Cysteine + Acetate (R00897, EC 2.5.1.47). Catalysed by cysteine synthase: PDUR_00330, PDUR_07150, PDUR_12155, PDUR_13295.

Modules complete in this genome
- Cysteine biosynthesis, serine => cysteine (M00021)
